One subsystem of Pseudomonas_aeruginosa_M74707_SEED_model (liaochen1988/Source_code_for_Pseudomonas_Metabolomics_Paper), a genome-scale metabolic model of Pseudomonas aeruginosa: 7 reactions and 10 genes.
The model file names no subsystems; reactions are grouped by the subsystem or pathway that their identifiers have in BiGG, VMH, KEGG or MetaCyc, so a group may be only a fragment of its pathway.

1. (S)-3-Hydroxybutanoyl-CoA:NADP+ oxidoreductase, EC 1.1.1.157
   NADP + (S)-3-Hydroxybutyryl-CoA <-> NADPH + H+ + Acetoacetyl-CoA  (cytosol_0)
   Genes: fig|287.6625.peg.3586 or fig|287.6625.peg.3586

2. Protocatechuate:oxygen 3,4-oxidoreductase (decyclizing), EC 1.13.11.3
   O2 + Protocatechuate -> 2 H+ + 3-Carboxy-cis,cis-muconate  (cytosol_0)
   Genes: fig|287.6625.peg.165 or fig|287.6625.peg.164

3. 2-Carboxy-2,5-dihydro-5-oxofuran-2-acetate lyase (decyclizing), EC 5.5.1.2
   4-Carboxymuconolactone <-> H+ + 3-Carboxy-cis,cis-muconate  (cytosol_0)
   Genes: fig|287.6625.peg.240

4. rxn03871, EC 3.1.2.-
   H2O + 2-Oxocyclohexane-1-carbonyl-CoA <-> 2 H+ + Pimeloyl-CoA  (cytosol_0)
   Genes: fig|287.6625.peg.1464

5. 4-Carboxymuconolactone carboxy-lyase, EC 4.1.1.44
   H+ + 4-Carboxymuconolactone -> CO2 + 3-oxoadipate-enol-lactone  (cytosol_0)
   Genes: fig|287.6625.peg.4941 or fig|287.6625.peg.242

6. 4-Carboxymethylbut-3-en-4-olide enol-lactonohydrolase, EC 3.1.1.24
   H2O + 3-oxoadipate-enol-lactone -> H+ + 3-Oxoadipate  (cytosol_0)
   Genes: fig|287.6625.peg.241 or fig|287.6625.peg.504

7. 4-oxalocrotonate tautomerase, EC 5.3.2.-, 5.3.2.6
   2-Hydroxymuconate -> 4-Oxalocrotonate  (cytosol_0)
   Genes: fig|287.6625.peg.4361

Subsystem: Benzoate degradation